Pantothenate and CoA biosynthesis in Latilactobacillus sakei
Subsystem of Lactobacillus sakei strain FAM18311 (Tjmoutinho/Lactobacillus), a genome-scale metabolic model of Latilactobacillus sakei. It holds 11 reactions and 7 genes.
The model file names no subsystems; reactions are grouped by the subsystem or pathway that their identifiers have in BiGG, VMH, KEGG or MetaCyc, so a group may be only a fragment of its pathway.

reaction | equation | compartment | EC | gene rule | PMID
CoA:apo-[acyl-carrier-protein] pantetheinephosphotransferase | CoA + apo-ACP <=> Adenosine 3-5-bisphosphate + ACP | cytosol | 2.7.8.-, 2.7.8.7 | 1599__SBML_DOT8SBML_DOT__peg_._1146 | -
ATP:pantothenate 4'-phosphotransferase | ATP + PAN <=> ADP + H+ + 4-phosphopantothenate | cytosol | 2.7.1.33 | 1599__SBML_DOT8SBML_DOT__peg_._133 or 1599__SBML_DOT8SBML_DOT__peg_._133 | -
(R)-4'-Phosphopantothenate:L-cysteine ligase | CTP + L-Cysteine + 4-phosphopantothenate => PPi + CMP + 2 H+ + (R)-4'-Phosphopantothenoyl-L-cysteine | cytosol | 6.3.2.5 | 1599__SBML_DOT8SBML_DOT__peg_._677 | -
ATP:pantothenate 4'-phosphotransferase | ATP + N-Pantothenoylcysteine <=> ADP + H+ + (R)-4'-Phosphopantothenoyl-L-cysteine | cytosol | 2.7.1.33 | 1599__SBML_DOT8SBML_DOT__peg_._133 | -
N-[(R)-4'-Phosphopantothenoyl]-L-cysteine carboxy-lyase | H+ + (R)-4'-Phosphopantothenoyl-L-cysteine => CO2 + Phosphopantetheine | cytosol | 4.1.1.36 | 1599__SBML_DOT8SBML_DOT__peg_._677 and 1599__SBML_DOT8SBML_DOT__peg_._677 | -
ATP:pantetheine-4'-phosphate adenylyltransferase | ATP + Phosphopantetheine <=> PPi + Dephospho-CoA | cytosol | 2.7.7.3 | 1599__SBML_DOT8SBML_DOT__peg_._1069 | -
ATP:dephospho-CoA 3'-phosphotransferase | ATP + Dephospho-CoA => ADP + CoA + H+ | cytosol | 2.7.1.24 | 1599__SBML_DOT8SBML_DOT__peg_._1474 | -
ATP:pantothenate 4'-phosphotransferase | ATP + Pantetheine <=> ADP + H+ + Phosphopantetheine | cytosol | 2.7.1.33, 2.7.1.34 | 1599__SBML_DOT8SBML_DOT__peg_._133 | -
(R)-4'-Phosphopantothenate:L-cysteine ligase | ATP + L-Cysteine + 4-phosphopantothenate => PPi + AMP + 2 H+ + (R)-4'-Phosphopantothenoyl-L-cysteine | cytosol | 6.3.2.5, 6.3.2.51 | 1599__SBML_DOT8SBML_DOT__peg_._677 | -
(R)-Pantoate:NADP+ 2-oxidoreductase | NADP + Pantoate <=> NADPH + H+ + 2-Dehydropantoate | cytosol | 1.1.1.169 | 1599__SBML_DOT8SBML_DOT__peg_._42 or 1599__SBML_DOT8SBML_DOT__peg_._42 | -
5,10-Methylenetetrahydrofolate:3-methyl-2-oxobutanoate hydroxymethyltransferase | H2O + 3-Methyl-2-oxobutanoate + 5-10-Methylenetetrahydrofolate <=> Tetrahydrofolate + 2-Dehydropantoate | cytosol | 2.1.2.11 | 1599__SBML_DOT8SBML_DOT__peg_._654 | -

Genes: 1599__SBML_DOT8SBML_DOT__peg_._677, 1599__SBML_DOT8SBML_DOT__peg_._1474, 1599__SBML_DOT8SBML_DOT__peg_._1069, 1599__SBML_DOT8SBML_DOT__peg_._1146, 1599__SBML_DOT8SBML_DOT__peg_._133, 1599__SBML_DOT8SBML_DOT__peg_._42, 1599__SBML_DOT8SBML_DOT__peg_._654